sf301 (PaulineGHG/aucomana): palmitoleate biosynthesis I (from (5Z)-dodec-5-enoate)
Organism: an organism or community that the file does not name
8 reactions and 6 genes.

1. RXN-10654
   a (5Z)-dodec-5-enoyl-[acp] + a malonyl-[acp] + H+ -> a (7Z)-3-oxotetradec-7-enoyl-[acp] + a soluble [acyl-carrier protein] + CO2  (cytosol)
   Genes: (SF1099) or (SF1095) or (SF2399)

2. RXN-10655
   a (7Z)-3-oxotetradec-7-enoyl-[acp] + NADPH + H+ -> a (3R,7Z)-3-hydroxytetradec-7-enoyl-[acp] + NADP+  (cytosol)
   Genes: SF1097

3. RXN-10656
   a (3R,7Z)-3-hydroxytetradec-7-enoyl-[acp] -> a (2E,7Z)-tetradeca-2,7-dienoyl-[acp] + H2O  (cytosol)
   Genes: SF0954

4. RXN-10657
   a (2E,7Z)-tetradeca-2,7-dienoyl-[acp] + NADH + H+ -> a (7Z)-tetradec-7-enoyl-[acp] + NAD+  (cytosol)
   Genes: SF1293

5. RXN-10658
   a (7Z)-tetradec-7-enoyl-[acp] + a malonyl-[acp] + H+ -> a (9Z)-3-oxohexadec-9-enoyl-[acp] + a soluble [acyl-carrier protein] + CO2  (cytosol)
   Genes: (SF1099) or (SF1095) or (SF2399)

6. RXN-10659
   a (9Z)-3-oxohexadec-9-enoyl-[acp] + NADPH + H+ -> a (3R,9Z)-3-hydroxyhexadec-9-enoyl-[acp] + NADP+  (cytosol)
   Genes: SF1097

7. RXN-10660
   a (3R,9Z)-3-hydroxyhexadec-9-enoyl-[acp] -> a (2E,9Z)-hexadeca-2,9-dienoyl-[acp] + H2O  (cytosol)
   Genes: SF0954

8. RXN-10661
   NADH + H+ + a (2E,9Z)-hexadeca-2,9-dienoyl-[acp] -> a palmitoleoyl-[acp] + NAD+  (cytosol)
   Genes: SF1293